Pathway: Metabolic pathways - Brachybacterium sp. P6-10-X1 (part 3 of 4)
KEGG pathway brx01100
Organism: Brachybacterium sp. P6-10-X1 (Prokaryotes > Bacteria > Actinomycetota > Brachybacterium)
Genes are placed on KEGG's reference pathway by orthology. The organism may not use every step.
Only part of this genome's gene assignments is listed here.

## Further reactions
2-Oxo-3-hydroxy-4-phosphobutanoate <=> O-Phospho-4-hydroxy-L-threonine. O-Phospho-4-hydroxy-L-threonine + 2-Oxoglutarate <=> 2-Oxo-3-hydroxy-4-phosphobutanoate + L-Glutamate (R05085, EC 2.6.1.52). Catalysed by phosphoserine aminotransferase: BH708_01205.
2-Dehydro-3-deoxy-6-phospho-D-gluconate <=> D-Glyceraldehyde 3-phosphate + Pyruvate (R05605, EC 4.1.2.14). Catalysed by 2-dehydro-3-deoxyphosphogluconate aldolase / (4S)-4-hydroxy-2-oxoglutarate aldolase: BH708_14125.
2-trans,6-trans-Farnesal <=> Farnesoic acid. 2-trans,6-trans-Farnesal + NAD+ + H2O <=> Farnesoic acid + NADH + H+ (R08146, EC 1.2.1.3). Catalysed by aldehyde dehydrogenase (NAD+): BH708_14650.
N-Carbamoyl-L-aspartate <=> (S)-Dihydroorotate. (S)-Dihydroorotate + H2O <=> N-Carbamoyl-L-aspartate (R01993, EC 3.5.2.3). Catalysed by dihydroorotase: BH708_01835.
L-Histidine <=> Urocanate. L-Histidine <=> Urocanate + Ammonia (R01168, EC 4.3.1.3). Catalysed by histidine ammonia-lyase: BH708_12465.
N-Formimino-L-glutamate <=> L-Glutamate. N-Formimino-L-glutamate + H2O <=> L-Glutamate + Formamide (R02285, EC 3.5.3.8). Catalysed by formiminoglutamase: BH708_12495.
(Gal)1 (GlcNAc)2 (S)1 <=> (Gal)1 (GlcNAc)1 (S)1. G13074 + H2O <=> G01391 + N-Acetyl-D-glucosamine (R07809, EC 3.2.1.52). Catalysed by hexosaminidase: BH708_07100, BH708_09685.
(Gal)1 (GlcNAc)2 (S)2 <=> (Gal)1 (GlcNAc)1 (S)1. G13073 + H2O <=> G01391 + N-Acetyl-D-glucosamine 6-sulfate (R07810, EC 3.2.1.52). Catalysed by hexosaminidase: BH708_07100, BH708_09685.
Ammonia <=> L-Glutamine. ATP + L-Glutamate + Ammonia <=> ADP + Orthophosphate + L-Glutamine (R00253, EC 6.3.1.2). Catalysed by glutamine synthetase: BH708_03690, BH708_03735.
Very-long-chain acyl-CoA <=> Very-long-chain alpha-carboxyacyl-CoA. ATP + Very-long-chain acyl-CoA + HCO3- <=> ADP + Orthophosphate + Very-long-chain alpha-carboxyacyl-CoA (R13256, EC 6.4.1.-). Catalysed by acetyl-CoA/propionyl-CoA/long-chain acyl-CoA carboxylase, biotin carboxylase, biotin carboxyl carrier protein: BH708_06795; propionyl-CoA/long-chain acyl-CoA carboxylase carboxyl transferase subunit: BH708_06775.
Chorismate <=> Anthranilate. Chorismate + Ammonia <=> Anthranilate + Pyruvate + H2O (R00985, EC 4.1.3.27). Catalysed by anthranilate synthase component I: BH708_01890.
Chorismate <=> Anthranilate. Chorismate + L-Glutamine <=> Anthranilate + Pyruvate + L-Glutamate (R00986, EC 4.1.3.27). Catalysed by anthranilate synthase component I: BH708_01890.
N-(5-Phospho-D-ribosyl)anthranilate <=> 1-(2-Carboxyphenylamino)-1-deoxy-D-ribulose 5-phosphate (R03509, EC 5.3.1.24). Catalysed by phosphoribosyl isomerase A: BH708_07175.
1-(2-Carboxyphenylamino)-1-deoxy-D-ribulose 5-phosphate <=> Indoleglycerol phosphate. 1-(2-Carboxyphenylamino)-1-deoxy-D-ribulose 5-phosphate <=> Indoleglycerol phosphate + CO2 + H2O (R03508, EC 4.1.1.48). Catalysed by indole-3-glycerol phosphate synthase: BH708_01910.
Indoleglycerol phosphate <=> L-Tryptophan. L-Serine + Indoleglycerol phosphate <=> L-Tryptophan + D-Glyceraldehyde 3-phosphate + H2O (R02722, EC 4.2.1.20). Catalysed by tryptophan synthase alpha chain: BH708_01920.
(2R)-3-Sulfolactate <=> 3-Sulfopyruvate. (2R)-3-Sulfolactate + NAD+ <=> 3-Sulfopyruvate + NADH + H+ (R07136, EC 1.1.1.37). Catalysed by malate dehydrogenase: BH708_14835.
D-Glucuronate <=> D-Fructuronate (R01482, EC 5.3.1.12). Catalysed by glucuronate isomerase: BH708_12700.
L-Tyrosine <=> 3-(4-Hydroxyphenyl)pyruvate. L-Tyrosine + 2-Oxoglutarate <=> 3-(4-Hydroxyphenyl)pyruvate + L-Glutamate (R00734, EC 2.6.1.1, 2.6.1.9). Catalysed by aspartate aminotransferase: BH708_08530; histidinol-phosphate aminotransferase: BH708_07195, BH708_09350.
L-Aspartate <=> beta-Alanine. L-Aspartate <=> beta-Alanine + CO2 (R00489, EC 4.1.1.11). Catalysed by aspartate 1-decarboxylase: BH708_00720.
Propanoyl-CoA <=> Propenoyl-CoA. Propanoyl-CoA + Oxygen <=> Propenoyl-CoA + Hydrogen peroxide (R12356, EC 1.3.3.6). Catalysed by acyl-CoA oxidase: BH708_08270.
3-Oxopropanoate <=> Acetyl-CoA. 3-Oxopropanoate + CoA + NAD+ <=> Acetyl-CoA + CO2 + NADH + H+ (R00705, EC 1.2.1.18, 1.2.1.27). Catalysed by malonate-semialdehyde dehydrogenase (acetylating) / methylmalonate-semialdehyde dehydrogenase: BH708_13805.
3-Oxopropanoate <=> Acetyl-CoA. 3-Oxopropanoate + CoA + NADP+ <=> Acetyl-CoA + CO2 + NADPH + H+ (R00706, EC 1.2.1.18). Catalysed by malonate-semialdehyde dehydrogenase (acetylating) / methylmalonate-semialdehyde dehydrogenase: BH708_13805.
2-Hydroxycyclohexane-1-carbonyl-CoA <=> 2-Oxocyclohexane-1-carbonyl-CoA. 2-Hydroxycyclohexane-1-carbonyl-CoA + NAD+ <=> 2-Oxocyclohexane-1-carbonyl-CoA + NADH + H+ (R05582, EC 1.1.1.-). Catalysed by 2-hydroxycyclohexanecarboxyl-CoA dehydrogenase: BH708_15870.
Ascorbate <=> L-Ascorbate 6-phosphate. Protein N(pi)-phospho-L-histidine + Ascorbate <=> Protein histidine + L-Ascorbate 6-phosphate (R07671, EC 2.7.1.194). Catalysed by ascorbate PTS system EIIC component: BH708_11170.
L-Ribulose 5-phosphate <=> D-Xylulose 5-phosphate (R05850, EC 5.1.3.4). Catalysed by L-ribulose-5-phosphate 4-epimerase: BH708_11675.
(GalNAc)2 (GlcA)1 (S)1 <=> DWA-2. G13043 + H2O <=> DWA-2 + N-Acetylgalactosamine (R07824, EC 3.2.1.35). Catalysed by hyaluronoglucosaminidase: BH708_12545.
D-Galacturonate <=> D-Tagaturonate (R01983, EC 5.3.1.12). Catalysed by glucuronate isomerase: BH708_12700.
GTP <=> (8S)-3',8-Cyclo-7,8-dihydroguanosine 5'-triphosphate. GTP + S-Adenosyl-L-methionine + Reduced acceptor <=> (8S)-3',8-Cyclo-7,8-dihydroguanosine 5'-triphosphate + 5'-Deoxyadenosine + L-Methionine + Acceptor (R09394, EC 4.1.99.22). Catalysed by GTP 3',8-cyclase: BH708_18095.
L-Serine <=> Pyruvate. L-Serine <=> Pyruvate + Ammonia (R00220, EC 4.3.1.17). Catalysed by L-serine dehydratase: BH708_00730.
3-Aminopropanal <=> beta-Alanine. 3-Aminopropanal + NAD+ + H2O <=> beta-Alanine + NADH + H+ (R00904, EC 1.2.1.3). Catalysed by aldehyde dehydrogenase (NAD+): BH708_14650.
N4-Acetylaminobutanal <=> 4-Acetamidobutanoate. N4-Acetylaminobutanal + NAD+ + H2O <=> 4-Acetamidobutanoate + NADH + H+ (R05050, EC 1.2.1.3). Catalysed by aldehyde dehydrogenase (NAD+): BH708_14650.
1-Acyl-sn-glycerol 3-phosphate <=> Phosphatidate. Phosphatidate + CoA <=> 1-Acyl-sn-glycerol 3-phosphate + Acyl-CoA (R02241, EC 2.3.1.51). Catalysed by 1-acyl-sn-glycerol-3-phosphate acyltransferase: BH708_01615, BH708_05225, BH708_09045, BH708_10110.
2,5-Dioxopentanoate <=> 2-Oxoglutarate. 2,5-Dioxopentanoate + NADP+ + H2O <=> 2-Oxoglutarate + NADPH + H+ (R00264, EC 1.2.1.3). Catalysed by aldehyde dehydrogenase (NAD+): BH708_14650.
Phenylpyruvate <=> L-Phenylalanine. L-Phenylalanine + 2-Oxoglutarate <=> Phenylpyruvate + L-Glutamate (R00694, EC 2.6.1.1, 2.6.1.9). Catalysed by aspartate aminotransferase: BH708_08530; histidinol-phosphate aminotransferase: BH708_07195, BH708_09350.
Succinate semialdehyde <=> Succinate. Succinate semialdehyde + NAD+ + H2O <=> Succinate + NADH + H+ (R00713, EC 1.2.1.16). Catalysed by succinate-semialdehyde dehydrogenase / glutarate-semialdehyde dehydrogenase: BH708_02275.
Succinate semialdehyde <=> Succinate. Succinate semialdehyde + NADP+ + H2O <=> Succinate + NADPH + H+ (R00714, EC 1.2.1.16, 1.2.1.79). Catalysed by succinate-semialdehyde dehydrogenase / glutarate-semialdehyde dehydrogenase: BH708_02275.
Betaine <=> N,N-Dimethylglycine. Betaine + L-Homocysteine <=> N,N-Dimethylglycine + L-Methionine (R02821, EC 2.1.1.5). Catalysed by betaine-homocysteine S-methyltransferase: BH708_15645.
UDP-glucose <=> UDP-6-sulfoquinovose. UDP-glucose + Sulfite <=> UDP-6-sulfoquinovose + H2O (R05775, EC 3.13.1.1). Catalysed by UDP-sulfoquinovose synthase: BH708_09975.
UDP-N-acetyl-alpha-D-glucosamine <=> UDP-N-acetyl-D-mannosamine (R00420, EC 5.1.3.14). Catalysed by UDP-N-acetylglucosamine 2-epimerase (non-hydrolysing): BH708_06685.
Hexadecanoic acid <=> Palmitoyl-CoA. ATP + Hexadecanoic acid + CoA <=> AMP + Palmitoyl-CoA + Diphosphate (R01280, EC 6.2.1.3). Catalysed by long-chain-fatty-acid---CoA ligase: BH708_01595, BH708_17750.
Ubiquinone + NADH + H+ => Ubiquinol + NAD+. Ubiquinone + NADH + H+ + 4 H+ <=> Ubiquinol + NAD+ + 4 H+ (R11945, EC 7.1.1.2). Catalysed by NADH-quinone oxidoreductase subunit A: BH708_02880; NADH-quinone oxidoreductase subunit H: BH708_02890; NADH-quinone oxidoreductase subunit J: BH708_02895; NADH-quinone oxidoreductase subunit L: BH708_02905; NADH-quinone oxidoreductase subunit M: BH708_02910; NADH-quinone oxidoreductase subunit N: BH708_02915; NAD(P)H-quinone oxidoreductase subunit 4L: BH708_02900.
D-Ribose 5-phosphate + D-Glyceraldehyde 3-phosphate + L-Glutamine <=> Pyridoxal phosphate. D-Ribose 5-phosphate + D-Glyceraldehyde 3-phosphate + L-Glutamine <=> Pyridoxal phosphate + L-Glutamate + 3 H2O + Orthophosphate (R10089, EC 4.3.3.6). Catalysed by pyridoxal 5'-phosphate synthase pdxT subunit: BH708_13515.
2-Oxoadipate <=> Glutaryl-CoA. 2-Oxoadipate + CoA + NAD+ <=> Glutaryl-CoA + CO2 + NADH + H+ (R01933, EC 1.2.1.-). Catalysed by dihydrolipoyl dehydrogenase: BH708_03655.
3-Oxostearoyl-[acp] <=> (3R)-3-Hydroxyoctadecanoyl-[acyl-carrier protein]. 3-Oxostearoyl-[acp] + NADPH + H+ <=> (3R)-3-Hydroxyoctadecanoyl-[acyl-carrier protein] + NADP+ (R07763, EC 1.1.1.100). Catalysed by 3-oxoacyl-[acyl-carrier protein] reductase: BH708_16575.
Octanoic acid <=> [Lipoyl-carrier protein E2]-N6-octanoyl-L-lysine. ATP + Octanoic acid + Lipoyl-carrier protein E2 <=> [Lipoyl-carrier protein E2]-N6-octanoyl-L-lysine + AMP + Diphosphate (R12429, EC 6.3.1.20). Catalysed by lipoate---protein ligase: BH708_18640.
Retinol <=> Retinal. Retinol + NAD+ <=> Retinal + NADH + H+ (R02124, EC 1.1.1.105). Catalysed by all-trans-retinol dehydrogenase (NAD+): BH708_01045.
CoA <=> Acyl-carrier protein. CoA + Apo-[acyl-carrier protein] <=> Adenosine 3',5'-bisphosphate + Acyl-carrier protein (R01625, EC 2.7.8.7). Catalysed by holo-[acyl-carrier protein] synthase: BH708_08065.
Acetoacetyl-CoA <=> Acetoacetate. Succinyl-CoA + Acetoacetate <=> Succinate + Acetoacetyl-CoA (R00410, EC 2.8.3.5). Catalysed by 3-oxoacid CoA-transferase subunit A: BH708_12185.
Propanoyl-CoA <=> Propanoyl phosphate. Propanoyl-CoA + Orthophosphate <=> Propanoyl phosphate + CoA (R00921, EC 2.3.1.8). Catalysed by phosphate acetyltransferase: BH708_18180.
Propanoyl-CoA <=> Enzyme N6-(S-propyldihydrolipoyl)lysine. Propanoyl-CoA + Enzyme N6-(dihydrolipoyl)lysine <=> CoA + Enzyme N6-(S-propyldihydrolipoyl)lysine (R10998, EC 2.3.1.168). Catalysed by 2-oxoisovalerate dehydrogenase E2 component (dihydrolipoyl transacylase): BH708_09305, BH708_13585.
L-Glutamate <=> L-Glutamine. L-Glutamine + H2O <=> L-Glutamate + Ammonia (R00256, EC 3.5.1.2). Catalysed by glutaminase: BH708_16885.
L-Glutamate <=> D-Glutamate (R00260, EC 5.1.1.3). Catalysed by glutamate racemase: BH708_06185.
2-Oxoglutarate <=> L-Glutamate. 2 L-Glutamate + NADP+ <=> L-Glutamine + 2-Oxoglutarate + NADPH + H+ (R00114, EC 1.4.1.13). Catalysed by glutamate synthase (NADPH) large chain: BH708_01930; glutamate synthase (NADPH) small chain: gltD.
(4R)-4-Hydroxy-2-oxoglutarate <=> L-erythro-4-Hydroxyglutamate. L-erythro-4-Hydroxyglutamate + 2-Oxoglutarate <=> (4R)-4-Hydroxy-2-oxoglutarate + L-Glutamate (R05052, EC 2.6.1.1). Catalysed by aspartate aminotransferase: BH708_08530.
Glyoxylate <=> Glycolate. Glycolate + Acceptor <=> Glyoxylate + Reduced acceptor (R00476, EC 1.1.99.14). Catalysed by glycolate dehydrogenase FAD-linked subunit: BH708_17730.
Pyridoxine <=> Pyridoxine phosphate. ATP + Pyridoxine <=> ADP + Pyridoxine phosphate (R01909, EC 2.7.1.35). Catalysed by pyridoxine kinase: BH708_12105.
Glycine <=> L-2-Amino-3-oxobutanoic acid. Acetyl-CoA + Glycine <=> CoA + L-2-Amino-3-oxobutanoic acid (R00371, EC 2.3.1.29). Catalysed by glycine C-acetyltransferase: BH708_06240.
Pyruvate <=> (S)-Lactate. (S)-Lactate + 2 Ferricytochrome c <=> Pyruvate + 2 Ferrocytochrome c + 2 H+ (R00196, EC 1.1.2.3). Catalysed by L-lactate dehydrogenase (cytochrome): BH708_00385, BH708_13670.
Acetate <=> Acetyl adenylate. ATP + Acetate <=> Diphosphate + Acetyl adenylate (R00316, EC 6.2.1.1). Catalysed by acetyl-CoA synthetase: BH708_00755, BH708_09940.
Acetyl adenylate <=> Acetyl-CoA. Acetyl adenylate + CoA <=> AMP + Acetyl-CoA (R00236, EC 6.2.1.1). Catalysed by acetyl-CoA synthetase: BH708_00755, BH708_09940.
Acetaldehyde <=> Acetate. Acetaldehyde + NAD+ + H2O <=> Acetate + NADH + H+ (R00710, EC 1.2.1.3). Catalysed by aldehyde dehydrogenase (NAD+): BH708_14650.
Acetaldehyde <=> Acetate. Acetaldehyde + NADP+ + H2O <=> Acetate + NADPH + H+ (R00711, EC 1.2.1.-). Catalysed by aldehyde dehydrogenase: BH708_11020.
Acetyl phosphate <=> Acetate. Acetyl phosphate + H2O <=> Acetate + Orthophosphate (R00317, EC 3.6.1.7). Catalysed by acylphosphatase: BH708_07280.
Pyruvate <=> Acetyl-CoA. Pyruvate + CoA + NAD+ <=> Acetyl-CoA + CO2 + NADH + H+ (R00209, EC 1.2.1.104). Catalysed by pyruvate dehydrogenase E1 component subunit alpha: BH708_06005; pyruvate dehydrogenase E1 component subunit beta: BH708_06010; pyruvate dehydrogenase E1 component: BH708_03805; dihydrolipoyl dehydrogenase: BH708_03655; pyruvate dehydrogenase E2 component (dihydrolipoyllysine-residue acetyltransferase): BH708_03660, BH708_06015.
Pyruvate <=> (R)-Lactate. (R)-Lactate + Acceptor <=> Pyruvate + Reduced acceptor (R00297, EC 1.1.99.6). Catalysed by D-lactate dehydrogenase: BH708_17215.
Pyruvate <=> L-Cysteine. L-Cysteine + H2O <=> Hydrogen sulfide + Pyruvate + Ammonia (R00782, EC 4.4.1.13). Catalysed by cysteine-S-conjugate beta-lyase: BH708_17865; cysteine-S-conjugate beta-lyase: BH708_16550.
L-Cystine <=> Thiocysteine. L-Cystine + H2O <=> Pyruvate + Ammonia + Thiocysteine (R02408, EC 4.4.1.13). Catalysed by cysteine-S-conjugate beta-lyase: BH708_17865; cysteine-S-conjugate beta-lyase: BH708_16550.
L-Cysteate <=> 3-Sulfopyruvate. L-Cysteate + 2-Oxoglutarate <=> 3-Sulfopyruvate + L-Glutamate (R02433, EC 2.6.1.1). Catalysed by aspartate aminotransferase: BH708_08530.
Pyruvate <=> Mercaptopyruvate. Mercaptopyruvate + Thioredoxin <=> Hydrogen sulfide + Pyruvate + Thioredoxin disulfide (R03105, EC 2.8.1.2). Catalysed by thiosulfate/3-mercaptopyruvate sulfurtransferase: BH708_15200, BH708_17125.
Pyruvate <=> Acetate. Pyruvate + Ubiquinone + H2O <=> Acetate + Ubiquinol + CO2 (R03145, EC 1.2.5.1). Catalysed by pyruvate dehydrogenase (quinone): BH708_05950, BH708_14630.
3-Sulfinylpyruvate <=> 3-Sulfino-L-alanine. 3-Sulfino-L-alanine + 2-Oxoglutarate <=> 3-Sulfinylpyruvate + L-Glutamate (R02619, EC 2.6.1.1). Catalysed by aspartate aminotransferase: BH708_08530.
L-Cysteine + [Enzyme]-cysteine <=> [Enzyme]-S-sulfanylcysteine. [Enzyme]-cysteine + L-Cysteine <=> [Enzyme]-S-sulfanylcysteine + L-Alanine (R07460, EC 2.8.1.7). Catalysed by cysteine desulfurase: BH708_05485, BH708_15305.
Mercaptopyruvate <=> L-Cysteine. L-Cysteine + 2-Oxoglutarate <=> Mercaptopyruvate + Glutamate (R00896, EC 2.6.1.1). Catalysed by aspartate aminotransferase: BH708_08530.
Phosphoenolpyruvate <=> Pyruvate. Nucleoside triphosphate + Pyruvate <=> NDP + Phosphoenolpyruvate (R02320, EC 2.7.1.40). Catalysed by pyruvate kinase: BH708_01940.
2-Oxoglutarate <=> Succinyl-CoA. 2-Oxoglutarate + CoA + NAD+ <=> Succinyl-CoA + CO2 + NADH + H+ (R08549, EC 1.2.1.105). Catalysed by dihydrolipoyl dehydrogenase: BH708_03655; multifunctional 2-oxoglutarate metabolism enzyme: kgd.
D-Glutamate <=> D-Glutamine. D-Glutamine + H2O <=> D-Glutamate + Ammonia (R01579, EC 3.5.1.2). Catalysed by glutaminase: BH708_16885.
(S)-Methylmalonate semialdehyde <=> Propanoyl-CoA. (S)-Methylmalonate semialdehyde + CoA + NAD+ <=> Propanoyl-CoA + CO2 + NADH + H+ (R00935, EC 1.2.1.27). Catalysed by malonate-semialdehyde dehydrogenase (acetylating) / methylmalonate-semialdehyde dehydrogenase: BH708_13805.
(S)-Methylmalonate semialdehyde <=> Methylmalonate. (S)-Methylmalonate semialdehyde + NAD+ + H2O <=> Methylmalonate + NADH + H+ (R03869, EC 1.2.1.3). Catalysed by aldehyde dehydrogenase (NAD+): BH708_14650.
2-Methylpropanoyl-CoA <=> [Dihydrolipoyllysine-residue (2-methylpropanoyl)transferase] S-(2-methylpropanoyl)dihydrolipoyllysine. 2-Methylpropanoyl-CoA + Enzyme N6-(dihydrolipoyl)lysine <=> CoA + [Dihydrolipoyllysine-residue (2-methylpropanoyl)transferase] S-(2-methylpropanoyl)dihydrolipoyllysine (R02662, EC 2.3.1.168). Catalysed by 2-oxoisovalerate dehydrogenase E2 component (dihydrolipoyl transacylase): BH708_09305, BH708_13585.
2-Phenylacetamide <=> Phenylacetic acid. 2-Phenylacetamide + H2O <=> Phenylacetic acid + Ammonia (R02540, EC 3.5.1.4). Catalysed by amidase: BH708_00660.
Mandelonitrile <=> Prunasin. Prunasin + H2O <=> Mandelonitrile + D-Glucose (R02558, EC 3.2.1.21). Catalysed by beta-glucosidase: BH708_06260.
Prunasin <=> Amygdalin. Prunasin + D-Glucose <=> Amygdalin + H2O (R02985, EC 3.2.1.21). Catalysed by beta-glucosidase: BH708_06260.
Quercetin <=> Isoquercitrin. Isoquercitrin + H2O <=> Quercetin + beta-D-Glucose (R13065, EC 3.2.1.21). Catalysed by beta-glucosidase: BH708_06260.
Itaconate <=> Itaconyl-CoA. ATP + Itaconate + CoA <=> ADP + Orthophosphate + Itaconyl-CoA (R02404, EC 6.2.1.5). Catalysed by succinyl-CoA synthetase alpha subunit: BH708_18355; succinyl-CoA synthetase beta subunit: BH708_18350.
GDP <=> GTP. GTP + Pyruvate <=> GDP + Phosphoenolpyruvate (R00430, EC 2.7.1.40). Catalysed by pyruvate kinase: BH708_01940.
GTP <=> 3',5'-Cyclic GMP. GTP <=> 3',5'-Cyclic GMP + Diphosphate (R00434, EC 4.6.1.1). Catalysed by adenylate cyclase: BH708_06765.
Xanthosine 5'-phosphate <=> Xanthosine. Xanthosine 5'-phosphate + H2O <=> Xanthosine + Orthophosphate (R02719, EC 3.1.3.5). Catalysed by 5'-nucleotidase: BH708_02030.
Deoxyguanosine <=> dGMP. dGMP + H2O <=> Deoxyguanosine + Orthophosphate (R01968, EC 3.1.3.5). Catalysed by 5'-nucleotidase: BH708_02030.
Tetrahydrofolate <=> 10-Formyltetrahydrofolate. 10-Formyltetrahydrofolate + H2O <=> Formate + Tetrahydrofolate (R00944, EC 3.5.1.10). Catalysed by formyltetrahydrofolate deformylase: purU (BH708_02250).
Folinic acid <=> 5,10-Methenyltetrahydrofolate. ATP + Folinic acid + H+ <=> ADP + Orthophosphate + 5,10-Methenyltetrahydrofolate (R02301, EC 6.3.3.2). Catalysed by 5-formyltetrahydrofolate cyclo-ligase: BH708_01010.
L-Methionine <=> Methanethiol. O-Acetyl-L-homoserine + Methanethiol <=> L-Methionine + Acetate (R00651, EC 2.5.1.49). Catalysed by O-acetylhomoserine (thiol)-lyase: BH708_04435, BH708_09260, BH708_09930.
Thiosulfate <=> Sulfite. Thiosulfate + Cyanide ion <=> Sulfite + Thiocyanate (R01931, EC 2.8.1.1). Catalysed by thiosulfate/3-mercaptopyruvate sulfurtransferase: BH708_15200, BH708_17125.
Adenosine <=> Adenine. Adenosine + Orthophosphate <=> Adenine + alpha-D-Ribose 1-phosphate (R01561, EC 2.4.2.1). Catalysed by purine-nucleoside/S-methyl-5'-thioadenosine phosphorylase / adenosine deaminase: BH708_19180.
ATP <=> 3',5'-Cyclic AMP. ATP <=> 3',5'-Cyclic AMP + Diphosphate (R00089, EC 4.6.1.1). Catalysed by adenylate cyclase: BH708_06765.
dATP <=> dADP. dATP + Pyruvate <=> dADP + Phosphoenolpyruvate (R01138, EC 2.7.1.40). Catalysed by pyruvate kinase: BH708_01940.
dAMP <=> Deoxyadenosine. dAMP + H2O <=> Deoxyadenosine + Orthophosphate (R02088, EC 3.1.3.5). Catalysed by 5'-nucleotidase: BH708_02030.
Dimethylallyl diphosphate <=> tRNA containing 6-isopentenyladenosine. Dimethylallyl diphosphate + tRNA adenine <=> Diphosphate + tRNA containing 6-isopentenyladenosine (R01122, EC 2.5.1.75). Catalysed by tRNA dimethylallyltransferase: BH708_19040.
3-Methyl-2-oxobutanoic acid <=> L-Valine. L-Valine + Pyruvate <=> 3-Methyl-2-oxobutanoic acid + L-Alanine (R01215, EC 2.6.1.66). Catalysed by alanine-synthesizing transaminase: BH708_17580.
3-Methyl-2-oxobutanoic acid <=> [Dihydrolipoyllysine-residue (2-methylpropanoyl)transferase] S-(2-methylpropanoyl)dihydrolipoyllysine. 3-Methyl-2-oxobutanoic acid + Enzyme N6-(lipoyl)lysine <=> [Dihydrolipoyllysine-residue (2-methylpropanoyl)transferase] S-(2-methylpropanoyl)dihydrolipoyllysine + CO2 (R01701, EC 1.2.4.4). Catalysed by 2-oxoisovalerate dehydrogenase E1 component subunit alpha: BH708_09315, BH708_13575; 2-oxoisovalerate dehydrogenase E1 component subunit beta: BH708_09310, BH708_13580.
2-Oxobutanoate <=> 2-(alpha-Hydroxypropyl)thiamine diphosphate. 2-Oxobutanoate + Thiamin diphosphate <=> 2-(alpha-Hydroxypropyl)thiamine diphosphate + CO2 (R10996, EC 1.2.4.4). Catalysed by 2-oxoisovalerate dehydrogenase E1 component subunit alpha: BH708_09315, BH708_13575; 2-oxoisovalerate dehydrogenase E1 component subunit beta: BH708_09310, BH708_13580.
2-(alpha-Hydroxypropyl)thiamine diphosphate <=> Enzyme N6-(S-propyldihydrolipoyl)lysine. 2-(alpha-Hydroxypropyl)thiamine diphosphate + Enzyme N6-(lipoyl)lysine <=> Enzyme N6-(S-propyldihydrolipoyl)lysine + Thiamin diphosphate (R10997, EC 1.2.4.4). Catalysed by 2-oxoisovalerate dehydrogenase E1 component subunit alpha: BH708_09315, BH708_13575; 2-oxoisovalerate dehydrogenase E1 component subunit beta: BH708_09310, BH708_13580.
(S)-3-Methyl-2-oxopentanoic acid <=> [Dihydrolipoyllysine-residue (2-methylpropanoyl)transferase] S-(2-methylbutanoyl)dihydrolipoyllysine. (S)-3-Methyl-2-oxopentanoic acid + Enzyme N6-(lipoyl)lysine <=> [Dihydrolipoyllysine-residue (2-methylpropanoyl)transferase] S-(2-methylbutanoyl)dihydrolipoyllysine + CO2 (R04225, EC 1.2.4.4). Catalysed by 2-oxoisovalerate dehydrogenase E1 component subunit alpha: BH708_09315, BH708_13575; 2-oxoisovalerate dehydrogenase E1 component subunit beta: BH708_09310, BH708_13580.
(S)-2-Methylbutanoyl-CoA <=> [Dihydrolipoyllysine-residue (2-methylpropanoyl)transferase] S-(2-methylbutanoyl)dihydrolipoyllysine. (S)-2-Methylbutanoyl-CoA + Enzyme N6-(dihydrolipoyl)lysine <=> CoA + [Dihydrolipoyllysine-residue (2-methylpropanoyl)transferase] S-(2-methylbutanoyl)dihydrolipoyllysine (R03174, EC 2.3.1.168). Catalysed by 2-oxoisovalerate dehydrogenase E2 component (dihydrolipoyl transacylase): BH708_09305, BH708_13585.
alpha-D-Glucose <=> D-Fructose (R00878, EC 5.3.1.5). Catalysed by xylose isomerase: BH708_14195.
D-Fructose <=> D-Fructose 6-phosphate. ATP + D-Fructose <=> ADP + D-Fructose 6-phosphate (R00760, EC 2.7.1.4). Catalysed by fructokinase: BH708_02655, BH708_07970.
D-Fructose 1-phosphate <=> Glycerone phosphate. D-Fructose 1-phosphate <=> Glycerone phosphate + D-Glyceraldehyde (R02568, EC 4.1.2.13). Catalysed by fructose-bisphosphate aldolase, class II: BH708_09465.
beta-D-Glucose <=> beta-D-Glucose 6-phosphate. ATP + beta-D-Glucose <=> ADP + beta-D-Glucose 6-phosphate (R01600, EC 2.7.1.2). Catalysed by glucokinase: BH708_01600, BH708_17950.
beta-D-Glucose <=> beta-D-Glucose 6-phosphate. Polyphosphate + beta-D-Glucose <=> Polyphosphate + beta-D-Glucose 6-phosphate (R02187, EC 2.7.1.63). Catalysed by polyphosphate glucokinase: BH708_03760.
CMP <=> Cytidine. CMP + H2O <=> Cytidine + Orthophosphate (R00511, EC 3.1.3.5). Catalysed by 5'-nucleotidase: BH708_02030.
Cadaverine <=> 5-Aminopentanal. Cadaverine + H2O + Oxygen <=> 5-Aminopentanal + Ammonia + Hydrogen peroxide (R06740, EC 1.4.3.21). Catalysed by primary-amine oxidase: BH708_14250.
L-Serine <=> Dehydroalanine. L-Serine <=> Dehydroalanine + H2O (R00590, EC 4.3.1.17). Catalysed by L-serine dehydratase: BH708_00730.
L-Serine <=> 5,10-Methylenetetrahydromethanopterin. L-Serine + 5,6,7,8-Tetrahydromethanopterin <=> 5,10-Methylenetetrahydromethanopterin + Glycine + H2O (R09099, EC 2.1.2.1). Catalysed by glycine hydroxymethyltransferase: BH708_06905.
D-Glycerate <=> 2-Hydroxy-3-oxopropanoate. D-Glycerate + NAD+ <=> 2-Hydroxy-3-oxopropanoate + NADH + H+ (R01745, EC 1.1.1.60). Catalysed by 2-hydroxy-3-oxopropionate reductase: BH708_01355.
D-Glycerate <=> 2-Hydroxy-3-oxopropanoate. D-Glycerate + NADP+ <=> 2-Hydroxy-3-oxopropanoate + NADPH + H+ (R01747, EC 1.1.1.60). Catalysed by 2-hydroxy-3-oxopropionate reductase: BH708_01355.
Chitobiose <=> N-Acetyl-D-glucosamine. Chitobiose + H2O <=> 2 N-Acetyl-D-glucosamine (R00022, EC 3.2.1.52). Catalysed by hexosaminidase: BH708_07100, BH708_09685.
Heme <=> Heme O. Heme + H2O + trans,trans-Farnesyl diphosphate <=> Heme O + Diphosphate (R07411, EC 2.5.1.141). Catalysed by heme o synthase: BH708_02175.
Heme O <=> Heme A. Heme O + H2O + 2 Acceptor <=> Heme A + 2 Reduced acceptor (R07412, EC 1.17.99.9). Catalysed by heme a synthase: BH708_01750.
alpha-D-Ribose 1-phosphate <=> D-Ribose 5-phosphate (R01057, EC 5.4.2.2). Catalysed by phosphoglucomutase: BH708_17510.
UMP <=> Uridine. UMP + H2O <=> Uridine + Orthophosphate (R00963, EC 3.1.3.5). Catalysed by 5'-nucleotidase: BH708_02030.
UMP <=> Uracil. UMP + Diphosphate <=> Uracil + 5-Phospho-alpha-D-ribose 1-diphosphate (R00966, EC 2.4.2.9). Catalysed by uracil phosphoribosyltransferase: BH708_14970; pyrimidine operon attenuation protein / uracil phosphoribosyltransferase: BH708_01825.
2,4,6/3,5-Pentahydroxycyclohexanone <=> 3D-3,5/4-Trihydroxycyclohexane-1,2-dione. 2,4,6/3,5-Pentahydroxycyclohexanone <=> 3D-3,5/4-Trihydroxycyclohexane-1,2-dione + H2O (R02782, EC 4.2.1.44). Catalysed by inosose dehydratase: BH708_13800.
D-Tagaturonate <=> D-Fructuronate (R11624, EC 5.1.2.7). Catalysed by tagaturonate epimerase: BH708_17415.
Menaquinone <=> Menaquinol. Menaquinone + H+ + NADH <=> Menaquinol + NAD+ (R02964, EC 1.6.5.2). Catalysed by NAD(P)H dehydrogenase (quinone): BH708_01295, BH708_15585; NAD(P)H dehydrogenase (quinone): BH708_08855, BH708_11190.
2-Polyprenyl-6-methoxy-1,4-benzoquinone <=> 2-Polyprenyl-3-methyl-6-methoxy-1,4-benzoquinone. 2-Polyprenyl-6-methoxy-1,4-benzoquinone + S-Adenosyl-L-methionine <=> 2-Polyprenyl-3-methyl-6-methoxy-1,4-benzoquinone + S-Adenosyl-L-homocysteine (R08774). Catalysed by demethylmenaquinone methyltransferase / 2-methoxy-6-polyprenyl-1,4-benzoquinol methylase: BH708_01210.
Links Ubiquinol and Ubiquinone. 2 Ubiquinol + Oxygen + 4 H+ <=> 2 Ubiquinone + 2 H2O + 4 H+ (R11325, EC 7.1.1.7). Catalysed by cytochrome bd ubiquinol oxidase subunit I: BH708_05065; cytochrome bd ubiquinol oxidase subunit II: BH708_05070.
meso-2,6-Diaminoheptanedioate <=> UDP-N-acetylmuramoyl-L-alanyl-gamma-D-glutamyl-meso-2,6-diaminopimelate. ATP + UDP-N-acetylmuramoyl-L-alanyl-D-glutamate + meso-2,6-Diaminoheptanedioate <=> ADP + Orthophosphate + UDP-N-acetylmuramoyl-L-alanyl-gamma-D-glutamyl-meso-2,6-diaminopimelate (R02788, EC 6.3.2.13). Catalysed by UDP-N-acetylmuramoyl-L-alanyl-D-glutamate--2,6-diaminopimelate ligase: BH708_19135.
UDP-N-acetylmuramoyl-L-alanyl-gamma-D-glutamyl-meso-2,6-diaminopimelate <=> UDP-N-acetylmuramoyl-L-alanyl-D-glutamyl-6-carboxy-L-lysyl-D-alanyl-D-alanine. ATP + UDP-N-acetylmuramoyl-L-alanyl-gamma-D-glutamyl-meso-2,6-diaminopimelate + D-Alanyl-D-alanine <=> ADP + Orthophosphate + UDP-N-acetylmuramoyl-L-alanyl-D-glutamyl-6-carboxy-L-lysyl-D-alanyl-D-alanine (R04617, EC 6.3.2.10). Catalysed by UDP-N-acetylmuramoyl-tripeptide--D-alanyl-D-alanine ligase: BH708_19140.
Sucrose <=> D-Glucose + D-Fructose. Sucrose + H2O <=> D-Fructose + D-Glucose (R00801, EC 3.2.1.20, 3.2.1.26). Catalysed by alpha-glucosidase: BH708_00530, BH708_00535; beta-fructofuranosidase: BH708_12170.
alpha,alpha-Trehalose <=> D-Glucose. alpha,alpha-Trehalose + Orthophosphate <=> D-Glucose + beta-D-Glucose 1-phosphate (R02727, EC 2.4.1.64). Catalysed by alpha,alpha-trehalose phosphorylase: BH708_18480.
